SRR9274601.asm1 (Gibbons-Lab/2021_microbiome_course_data): Glycine and Serine Metabolism
Organism: an organism or community that the file does not name
15 reactions and 19 genes.
The model file names no subsystems; reactions are grouped by the subsystem or pathway that their identifiers have in BiGG, VMH, KEGG or MetaCyc, so a group may be only a fragment of its pathway.

- (S)-2-Hydroxyglutarate + NAD+ <-> 2-Oxoglutarate + H+ + NADH in the cytosol. (S)-alpha-hydroxyglutarate dehydrogenase (EC 1.1.1.272, 1.1.1.399), encoded by k141_281_1.
- NADP+ + D-Serine <-> 2-Aminomalonate semialdehyde + H+ + NADPH in the cytosol. D-serine dehydrogenase, encoded by k141_127_32.
- NADP+ + L-Serine <-> 2-Aminomalonate semialdehyde + H+ + NADPH in the cytosol. L-serine dehydrogenase (EC 1.1.1.276), encoded by k141_127_32.
- ATP + (R)-Glycerate -> D-Glycerate 2-phosphate + ADP + H+ in the cytosol. Glycerate kinase (EC 2.7.1.165, 2.7.1.31), encoded by k141_149_13.
- L-Aspartate 4-semialdehyde + H+ + NADH -> L-Homoserine + NAD+ in the cytosol. Homoserine dehydrogenase  NADH   irreversible (EC 1.1.1.3), encoded by k141_169_3.
- 3-Phospho-D-glycerate + NAD+ -> 3-Phosphohydroxypyruvate + H+ + NADH in the cytosol. Phosphoglycerate dehydrogenase (EC 1.1.1.95), encoded by k141_277_28 or k141_281_1 or k141_281_55 or k141_90_19 or (k141_277_28 and k141_281_1).
- 3-Phosphohydroxypyruvate + L-Glutamate -> 2-Oxoglutarate + O-Phospho-L-serine in the cytosol. Phosphoserine transaminase (EC 2.6.1.52), encoded by k141_281_54.
- H2O + O-Phospho-L-serine -> Phosphate + L-Serine in the cytosol. Phosphoserine phosphatase (L-serine) (EC 3.1.3.3), encoded by k141_251_23.
- L-Serine + 5,6,7,8-Tetrahydrofolate <-> Glycine + H2O + 5,10-Methylenetetrahydrofolate in the cytosol. Glycine hydroxymethyltransferase, reversible (EC 2.1.2.1), encoded by k141_93_77.
- Acetyl-CoA + Glycine <-> L-2-Amino-3-oxobutanoate + CoA in the cytosol. Glycine C-acetyltransferase (EC 2.3.1.29, 2.3.1.37), encoded by k141_154_9.
- L-Serine -> Ammonium + Pyruvate in the cytosol. L-serine deaminase (EC 4.3.1.15, 4.3.1.17, 4.3.1.19), encoded by k141_154_158 or k141_174_25.
- H2O + O-Phospho-L-serine -> Phosphate + L-Serine in the periplasm. Phospho-L-serine phosphatase (periplasmic) (EC 3.1.3.3), encoded by k141_265_101.
- H2O + O2 + Sarcosine -> Formaldehyde + Glycine + Hydrogen peroxide in the cytosol. Sarcosine oxidase (EC 1.5.3.1), encoded by k141_70_24.
- D-Serine -> Ammonium + Pyruvate in the cytosol. D-serine deaminase (EC 4.3.1.18), encoded by k141_174_25.
- NAD+ + L-Threonine -> L-2-Amino-3-oxobutanoate + H+ + NADH in the cytosol. L-threonine dehydrogenase (EC 1.1.1.103), encoded by k141_154_8 or k141_64_112 or k141_70_20 or k141_7_77.

Genes: k141_281_1, k141_127_32, k141_93_77, k141_154_9, k141_149_13, k141_169_3, k141_277_28, k141_281_55, k141_90_19, k141_281_54, k141_251_23, k141_265_101, k141_70_24, k141_174_25, k141_154_158, k141_154_8, k141_64_112, k141_70_20, k141_7_77